Path2Models BMID000000142824: Benzoate degradation
Organism: Neisseria meningitidis serogroup B (strain M01-240149)
1 reaction and 1 gene.
The model assigns no subsystems; reactions are grouped by the KEGG pathway of their KEGG reaction, so a group may be only a fragment of its pathway. Arrows are two-way because the pipeline did not curate directions.

1. R03966, EC 5.3.2.-, 5.3.2.6
   (3E)-2-oxohex-3-enedioate <-> (3E)-2-oxohex-3-enedioate  (intracellular)
   Genes: NMBM01240149_0692